Pathway: Metabolic pathways - Enterococcus faecium ATCC 8459 = NRRL B-2354 (part 4 of 4)
KEGG pathway efm01100
Organism: Enterococcus faecium ATCC 8459 = NRRL B-2354 (Prokaryotes > Bacteria > Bacilli > Enterococcus)
Genes are placed on KEGG's reference pathway by orthology. The organism may not use every step.

## Further reactions
* Propanoate <=> Propanoyl phosphate. ATP + Propanoate <=> ADP + Propanoyl phosphate (R01353, EC 2.7.2.1). Catalysed by acetate kinase: M7W_2470.
* D-Tagatose 6-phosphate <=> D-Tagatose 1,6-bisphosphate. D-Tagatose 6-phosphate + ATP <=> D-Tagatose 1,6-bisphosphate + ADP (R03236, EC 2.7.1.11, 2.7.1.144). Catalysed by 6-phosphofructokinase 1: M7W_1476; tagatose 6-phosphate kinase: M7W_1556.
* D-Tagatose 1,6-bisphosphate <=> D-Glyceraldehyde 3-phosphate. D-Tagatose 1,6-bisphosphate <=> Glycerone phosphate + D-Glyceraldehyde 3-phosphate (R01069, EC 4.1.2.40). Catalysed by tagatose 1,6-diphosphate aldolase: M7W_1042.
* D-Tagatose 6-phosphate <=> D-Tagatose 1,6-bisphosphate. CTP + D-Tagatose 6-phosphate <=> CDP + D-Tagatose 1,6-bisphosphate (R03237, EC 2.7.1.11). Catalysed by 6-phosphofructokinase 1: M7W_1476.
* D-Tagatose 6-phosphate <=> D-Tagatose 1,6-bisphosphate. UTP + D-Tagatose 6-phosphate <=> UDP + D-Tagatose 1,6-bisphosphate (R03238, EC 2.7.1.11). Catalysed by 6-phosphofructokinase 1: M7W_1476.
* D-Tagatose 6-phosphate <=> D-Tagatose 1,6-bisphosphate. ITP + D-Tagatose 6-phosphate <=> IDP + D-Tagatose 1,6-bisphosphate (R03239, EC 2.7.1.11). Catalysed by 6-phosphofructokinase 1: M7W_1476.
* myo-Inositol 4-phosphate <=> myo-Inositol. myo-Inositol 4-phosphate + H2O <=> myo-Inositol + Orthophosphate (R01186, EC 3.1.3.25). Catalysed by myo-inositol-1(or 4)-monophosphatase: M7W_1728.
* Glycerone <=> Glycerone phosphate. Phosphoenolpyruvate + Glycerone <=> Pyruvate + Glycerone phosphate (R01012, EC 2.7.1.121). Catalysed by phosphoenolpyruvate---glycerone phosphotransferase subunit DhaK: M7W_568; phosphoenolpyruvate---glycerone phosphotransferase subunit DhaL: M7W_183, M7W_569; phosphoenolpyruvate---glycerone phosphotransferase subunit DhaM: M7W_567.
* Agmatine <=> N-Carbamoylputrescine. Agmatine + H2O <=> N-Carbamoylputrescine + Ammonia (R01416, EC 3.5.3.12). Catalysed by agmatine deiminase: M7W_2224, M7W_2226.
* 3,4-Dihydroxymandelaldehyde <=> 3,4-Dihydroxyphenylethyleneglycol. 3,4-Dihydroxyphenylethyleneglycol + NAD+ <=> 3,4-Dihydroxymandelaldehyde + NADH + H+ (R04880, EC 1.1.1.1). Catalysed by S-(hydroxymethyl)glutathione dehydrogenase / alcohol dehydrogenase: M7W_507; acetaldehyde dehydrogenase / alcohol dehydrogenase: M7W_427.
* N-Methylhydantoin <=> N-Carbamoylsarcosine. ATP + N-Methylhydantoin + 2 H2O <=> ADP + Orthophosphate + N-Carbamoylsarcosine (R03187, EC 3.5.2.14). Catalysed by N-methylhydantoinase A: M7W_456.
* 3'-Phosphoadenylyl sulfate <=> Adenylyl sulfate. 3'-Phosphoadenylyl sulfate + H2O <=> Adenylyl sulfate + Orthophosphate (R00508, EC 3.1.3.7). Catalysed by bifunctional oligoribonuclease and PAP phosphatase NrnA: M7W_2249.
* Galactitol <=> Galactitol 1-phosphate. Galactitol + Protein N(pi)-phospho-L-histidine <=> Galactitol 1-phosphate + Protein histidine (R05570, EC 2.7.1.200). Catalysed by galactitol PTS system EIIA component: M7W_1558; galactitol PTS system EIIB component: M7W_1559; galactitol PTS system EIIC component: M7W_1560.
* D-Galactose <=> D-Tagatose (R13545, EC 5.3.1.4). Catalysed by L-arabinose isomerase: M7W_2351.
* Arabinan <=> L-Arabinose. Arabinan + H2O <=> Arabinan + L-Arabinose (R01762, EC 3.2.1.55). Catalysed by alpha-L-arabinofuranosidase: M7W_2357, M7W_2362.
* Lactose <=> alpha-D-Glucose + D-Galactose. Lactose + H2O <=> alpha-D-Glucose + D-Galactose (R01678, EC 3.2.1.23). Catalysed by beta-galactosidase: M7W_1271, M7W_1272.
* Lactose <=> Lactose 6'-phosphate. Protein N(pi)-phospho-L-histidine + Lactose <=> Protein histidine + Lactose 6'-phosphate (R04393, EC 2.7.1.207). Catalysed by lactose PTS system EIIA component: M7W_125, M7W_253; lactose PTS system EIICB component: M7W_126, M7W_254.
* Lactose 6'-phosphate <=> D-Galactose 6-phosphate. Lactose 6'-phosphate + H2O <=> beta-D-Glucose + D-Galactose 6-phosphate (R03256, EC 3.2.1.85). Catalysed by 6-phospho-beta-galactosidase: M7W_127, M7W_252.
* D-Galactose 6-phosphate <=> D-Tagatose 6-phosphate (R03240, EC 5.3.1.26). Catalysed by galactose-6-phosphate isomerase: M7W_123, M7W_124.
* Raffinose <=> Melibiose. Raffinose + H2O <=> Melibiose + D-Fructose (R02410, EC 3.2.1.26). Catalysed by beta-fructofuranosidase: M7W_1105.
* Stachyose <=> D-Gal alpha 1->6D-Gal alpha 1->6D-Glucose. Stachyose + H2O <=> D-Gal alpha 1->6D-Gal alpha 1->6D-Glucose + D-Fructose (R03635, EC 3.2.1.26). Catalysed by beta-fructofuranosidase: M7W_1105.
* sn-Glycerol 3-phosphate <=> Glycerone phosphate. sn-Glycerol 3-phosphate + NAD+ <=> Glycerone phosphate + NADH + H+ (R00842, EC 1.1.1.94). Catalysed by glycerol-3-phosphate dehydrogenase (NAD(P)+): M7W_2263, M7W_990.
* sn-Glycerol 3-phosphate <=> Glycerone phosphate. sn-Glycerol 3-phosphate + NADP+ <=> Glycerone phosphate + NADPH + H+ (R00844, EC 1.1.1.94). Catalysed by glycerol-3-phosphate dehydrogenase (NAD(P)+): M7W_2263, M7W_990.
* sn-Glycerol 3-phosphate <=> Glycerone phosphate. sn-Glycerol 3-phosphate + Oxygen <=> Glycerone phosphate + Hydrogen peroxide (R00846, EC 1.1.3.21). Catalysed by alpha-glycerophosphate oxidase: M7W_554.
* sn-Glycerol 3-phosphate <=> Glycerol. ATP + Glycerol <=> ADP + sn-Glycerol 3-phosphate (R00847, EC 2.7.1.30). Catalysed by glycerol kinase: M7W_553.
* sn-Glycerol 3-phosphate <=> 1-Acyl-sn-glycerol 3-phosphate. Acyl phosphate + sn-Glycerol 3-phosphate <=> 1-Acyl-sn-glycerol 3-phosphate + Orthophosphate (R12241, EC 2.3.1.275). Catalysed by acyl phosphate:glycerol-3-phosphate acyltransferase: M7W_1651.
* 1,2-Diacyl-sn-glycerol <=> Phosphatidate. ATP + 1,2-Diacyl-sn-glycerol <=> ADP + Phosphatidate (R02240, EC 2.7.1.107). Catalysed by diacylglycerol kinase (ATP): M7W_1264.
* Diglucosyldiacylglycerol <=> Glycerophosphoglycoglycerolipid. Phosphatidylglycerol + Diglucosyldiacylglycerol <=> 1,2-Diacyl-sn-glycerol + Glycerophosphoglycoglycerolipid (R05081, EC 2.7.8.20). Catalysed by lipoteichoic acid synthase: M7W_1139, M7W_801.
* 1,2-Diacyl-sn-glycerol <=> 1,2-Diacyl-3-alpha-D-glucosyl-sn-glycerol. UDP-glucose + 1,2-Diacyl-sn-glycerol <=> UDP + 1,2-Diacyl-3-alpha-D-glucosyl-sn-glycerol (R10850, EC 2.4.1.337). Catalysed by 1,2-diacylglycerol 3-alpha-glucosyltransferase: M7W_1440.
* 1,2-Diacyl-3-alpha-D-glucosyl-sn-glycerol <=> alpha-Kojibiosyldiacylglycerol. UDP-glucose + 1,2-Diacyl-3-alpha-D-glucosyl-sn-glycerol <=> UDP + alpha-Kojibiosyldiacylglycerol (R05164, EC 2.4.1.208). Catalysed by 1,2-diacylglycerol-3-alpha-glucose alpha-1,2-glucosyltransferase: M7W_1439.
* alpha-Kojibiosyldiacylglycerol <=> Glycerophosphoglycoglycerolipid. Phosphatidylglycerol + alpha-Kojibiosyldiacylglycerol <=> 1,2-Diacyl-sn-glycerol + Glycerophosphoglycoglycerolipid (R10849, EC 2.7.8.20). Catalysed by lipoteichoic acid synthase: M7W_1139, M7W_801.
* N-Acetyl-D-glucosamine 6-phosphate <=> D-Glucosamine 6-phosphate. N-Acetyl-D-glucosamine 6-phosphate + H2O <=> D-Glucosamine 6-phosphate + Acetate (R02059, EC 3.5.1.25). Catalysed by N-acetylglucosamine-6-phosphate deacetylase: M7W_1681.
* N-Acetyl-D-glucosamine 6-phosphate <=> N-Acetyl-D-mannosamine 6-phosphate (R02087, EC 5.1.3.9). Catalysed by N-acylglucosamine-6-phosphate 2-epimerase: M7W_1112, M7W_1954.
* N-Acetyl-D-glucosamine 6-phosphate <=> N-Acetylmuramic acid 6-phosphate. (R)-Lactate + N-Acetyl-D-glucosamine 6-phosphate <=> N-Acetylmuramic acid 6-phosphate + H2O (R08555, EC 4.2.1.126). Catalysed by N-acetylmuramic acid 6-phosphate etherase: M7W_821.
* Ethylene glycol <=> Glycolaldehyde. Ethylene glycol + NAD+ <=> Glycolaldehyde + NADH + H+ (R01781, EC 1.1.1.77). Catalysed by lactaldehyde reductase: M7W_438.
* Taurocholate <=> Cholic acid. Taurocholate + H2O <=> Cholic acid + Taurine (R02797, EC 3.5.1.24). Catalysed by choloylglycine hydrolase: M7W_1078, M7W_1119, M7W_1156.
* Glycocholate <=> Cholic acid. Glycocholate + H2O <=> Cholic acid + Glycine (R05835, EC 3.5.1.24). Catalysed by choloylglycine hydrolase: M7W_1078, M7W_1119, M7W_1156.
* 5-Dehydro-4-deoxy-D-glucuronate <=> (4S)-4,6-Dihydroxy-2,5-dioxohexanoate (R04383, EC 5.3.1.17). Catalysed by 4-deoxy-L-threo-5-hexosulose-uronate ketol-isomerase: M7W_442.
* CDP-diacylglycerol <=> Phosphatidylglycerophosphate. CDP-diacylglycerol + sn-Glycerol 3-phosphate <=> CMP + Phosphatidylglycerophosphate (R01801, EC 2.7.8.5). Catalysed by CDP-diacylglycerol---glycerol-3-phosphate 3-phosphatidyltransferase: M7W_2603.
* Phosphatidylglycerophosphate <=> Phosphatidylglycerol. Phosphatidylglycerophosphate + H2O <=> Phosphatidylglycerol + Orthophosphate (R02029, EC 3.1.3.27). Catalysed by phosphatidylglycerophosphatase: M7W_1454.
* CDP-diacylglycerol + Phosphatidylglycerol <=> Cardiolipin. Phosphatidylglycerol + CDP-diacylglycerol <=> Cardiolipin + CMP (R02030, EC 2.7.8.41). Catalysed by cardiolipin synthase (CMP-forming): M7W_557.
* Cardiolipin <=> Phosphatidylglycerol. 2 Phosphatidylglycerol <=> Cardiolipin + Glycerol (R07390, EC 2.7.8.-). Catalysed by cardiolipin synthase A/B: M7W_1574, M7W_975.
* D-Glucose 6-phosphate <=> D-Glucose. ATP + D-Glucose <=> ADP + D-Glucose 6-phosphate (R00299, EC 2.7.1.2). Catalysed by glucokinase: M7W_1168.
* D-Glucose 6-phosphate <=> D-Fructose 6-phosphate (R00771, EC 5.3.1.9). Catalysed by glucose-6-phosphate isomerase: M7W_1145.
* Lactosylceramide <=> Glucosylceramide. Lactosylceramide + H2O <=> Glucosylceramide + D-Galactose (R03355, EC 3.2.1.23). Catalysed by beta-galactosidase: M7W_1271, M7W_1272.
* Glutathione disulfide <=> Glutathione. 2 Glutathione + NADP+ <=> Glutathione disulfide + NADPH + H+ (R00115, EC 1.8.1.7). Catalysed by glutathione reductase (NADPH): M7W_1669, M7W_2695.
* Glutathione disulfide <=> Glutathione. Hydrogen peroxide + 2 Glutathione <=> Glutathione disulfide + 2 H2O (R00274, EC 1.11.1.9). Catalysed by glutathione peroxidase: M7W_634.
* L-Fuculose 1-phosphate <=> Glycerone phosphate. L-Fuculose 1-phosphate <=> Glycerone phosphate + (S)-Lactaldehyde (R02262, EC 4.1.2.17). Catalysed by L-fuculose-phosphate aldolase: M7W_1562.
* 4-Hydroxy-2-oxoglutarate <=> Glyoxylate. 4-Hydroxy-2-oxoglutarate <=> Pyruvate + Glyoxylate (R00470, EC 4.1.3.42). Catalysed by 2-dehydro-3-deoxyphosphogluconate aldolase / (4S)-4-hydroxy-2-oxoglutarate aldolase: M7W_440.
* L-Asparagine <=> L-Aspartate. L-Asparagine + H2O <=> L-Aspartate + Ammonia (R00485, EC 3.5.1.1). Catalysed by L-asparaginase: M7W_2203.
* L-Asparagine <=> L-Aspartate. ATP + L-Aspartate + L-Glutamine + H2O <=> AMP + Diphosphate + L-Asparagine + L-Glutamate (R00578, EC 6.3.5.4). Catalysed by asparagine synthase (glutamine-hydrolysing): M7W_1157.
* ITP <=> IDP. ATP + IDP <=> ADP + ITP (R00722, EC 2.7.4.6). Catalysed by nucleoside-diphosphate kinase: M7W_803.
* Ethanol <=> Acetaldehyde. Ethanol + NAD+ <=> Acetaldehyde + NADH + H+ (R00754, EC 1.1.1.1). Catalysed by S-(hydroxymethyl)glutathione dehydrogenase / alcohol dehydrogenase: M7W_507; acetaldehyde dehydrogenase / alcohol dehydrogenase: M7W_427.
* Maltose 6'-phosphate <=> D-Glucose 6-phosphate. H2O + Maltose 6'-phosphate <=> D-Glucose + D-Glucose 6-phosphate (R00838, EC 3.2.1.122). Catalysed by maltose-6'-phosphate glucosidase: M7W_1487.
* D-Ribose <=> D-Ribose 5-phosphate. ATP + D-Ribose <=> ADP + D-Ribose 5-phosphate (R01051, EC 2.7.1.15). Catalysed by ribokinase: M7W_615.
* ADP-ribose <=> D-Ribose 5-phosphate. ADP-ribose + H2O <=> AMP + D-Ribose 5-phosphate (R01054, EC 3.6.1.13, 3.6.1.-). Catalysed by ADP-ribose diphosphatase: M7W_706.
* Butanal <=> Butanoyl-CoA. Butanal + CoA + NAD+ <=> Butanoyl-CoA + NADH + H+ (R01172, EC 1.2.1.10). Catalysed by acetaldehyde dehydrogenase / alcohol dehydrogenase: M7W_427.
* L-Asparagine <=> 2-Oxosuccinamate. L-Asparagine + 2-Oxo acid <=> 2-Oxosuccinamate + L-Amino acid (R01346, EC 2.6.1.14). Catalysed by asparagine---oxo-acid transaminase: M7W_1056.
* Acyl-[acyl-carrier protein] <=> trans-2,3-Dehydroacyl-[acyl-carrier protein]. Acyl-[acyl-carrier protein] + NADP+ <=> trans-2,3-Dehydroacyl-[acyl-carrier protein] + NADPH + H+ (R01404, EC 1.3.1.10). Catalysed by enoyl-[acyl-carrier protein] reductase I: M7W_1803.
* 1,4-beta-D-Xylan <=> D-Xylose. D-Xylose + 1,4-beta-D-Xylan <=> 1,4-beta-D-Xylan + H2O (R01433, EC 3.2.1.37). Catalysed by xylan 1,4-beta-xylosidase: M7W_2492.
* Cob(I)alamin <=> Cobamide coenzyme. ATP + Cob(I)alamin <=> Triphosphate + Cobamide coenzyme (R01492, EC 2.5.1.17). Catalysed by cob(I)alamin adenosyltransferase: M7W_56.
* (R)-S-Lactoylglutathione <=> (R)-Lactate. (R)-S-Lactoylglutathione + H2O <=> Glutathione + (R)-Lactate (R01736, EC 3.1.2.6). Catalysed by hydroxyacylglutathione hydrolase: M7W_1755.
* D-Mannitol 1-phosphate <=> D-Fructose 6-phosphate. D-Mannitol 1-phosphate + NAD+ <=> D-Fructose 6-phosphate + NADH + H+ (R00758, EC 1.1.1.17). Catalysed by mannitol-1-phosphate 5-dehydrogenase: M7W_1510, M7W_2327.
* Propane-1,2-diol <=> (S)-Lactaldehyde. Propane-1,2-diol + NAD+ <=> (S)-Lactaldehyde + NADH + H+ (R02257, EC 1.1.1.77). Catalysed by lactaldehyde reductase: M7W_438.
* Nicotinamide D-ribonucleotide <=> NAD+. ATP + Nicotinamide D-ribonucleotide <=> Diphosphate + NAD+ (R00137, EC 2.7.7.18). Catalysed by nicotinate-nucleotide adenylyltransferase: M7W_1457.
* L-Rhamnose <=> L-Rhamnulose (R02437, EC 5.3.1.14). Catalysed by L-rhamnose isomerase: M7W_435.
* L-Rhamnulose <=> L-Rhamnulose 1-phosphate. ATP + L-Rhamnulose <=> ADP + L-Rhamnulose 1-phosphate (R03014, EC 2.7.1.5). Catalysed by rhamnulokinase: M7W_434.
* L-Rhamnulose 1-phosphate <=> Glycerone phosphate. L-Rhamnulose 1-phosphate <=> Glycerone phosphate + (S)-Lactaldehyde (R02263, EC 4.1.2.19). Catalysed by rhamnulose-1-phosphate aldolase: M7W_436.
* Deoxycytidine <=> Deoxyuridine. Deoxycytidine + H2O <=> Deoxyuridine + Ammonia (R02485, EC 3.5.4.5). Catalysed by cytidine deaminase: M7W_263.
* Deoxyuridine <=> dUMP. ATP + Deoxyuridine <=> ADP + dUMP (R02099, EC 2.7.1.21). Catalysed by thymidine kinase: M7W_2318.
* Deoxyuridine <=> Uracil. Deoxyuridine + Orthophosphate <=> Uracil + 2-Deoxy-D-ribose 1-phosphate (R02484, EC 2.4.2.2). Catalysed by pyrimidine-nucleoside phosphorylase: M7W_261.
* (R)-S-Lactoylglutathione <=> Methylglyoxal. (R)-S-Lactoylglutathione <=> Glutathione + Methylglyoxal (R02530, EC 4.4.1.5). Catalysed by lactoylglutathione lyase: M7W_1295, M7W_922.
* Mannitol <=> D-Mannitol 1-phosphate. Protein N(pi)-phospho-L-histidine + Mannitol <=> Protein histidine + D-Mannitol 1-phosphate (R02704, EC 2.7.1.197). Catalysed by mannitol PTS system EIIA component: M7W_1511, M7W_2328, M7W_2333; mannitol PTS system EIICBA or EIICB component: M7W_1512, M7W_2329, M7W_2335.
* beta-D-Fructose 6-phosphate <=> alpha-D-Glucose 6-phosphate. alpha-D-Glucose 6-phosphate <=> beta-D-Fructose 6-phosphate (R02740, EC 5.3.1.9). Catalysed by glucose-6-phosphate isomerase: M7W_1145.
* 2-Deoxy-D-ribose 1-phosphate <=> 2-Deoxy-D-ribose 5-phosphate (R02749, EC 5.4.2.7). Catalysed by phosphopentomutase: M7W_268.
* 2-Deoxy-D-ribose 5-phosphate <=> D-Glyceraldehyde 3-phosphate. 2-Deoxy-D-ribose 5-phosphate <=> D-Glyceraldehyde 3-phosphate + Acetaldehyde (R01066, EC 4.1.2.4). Catalysed by deoxyribose-phosphate aldolase: M7W_262.
* 2-Deoxy-D-ribose 5-phosphate <=> Deoxyribose. 2-Deoxy-D-ribose 5-phosphate + ADP <=> Deoxyribose + ATP (R02750, EC 2.7.1.15). Catalysed by ribokinase: M7W_615.
* 3-Oxoacyl-[acyl-carrier protein] <=> (3R)-3-Hydroxyacyl-[acyl-carrier protein]. (3R)-3-Hydroxyacyl-[acyl-carrier protein] + NADP+ <=> 3-Oxoacyl-[acyl-carrier protein] + NADPH + H+ (R02767, EC 1.1.1.100). Catalysed by 3-oxoacyl-[acyl-carrier protein] reductase: M7W_1447, M7W_351.
* (3R)-3-Hydroxyacyl-[acyl-carrier protein] <=> trans-2,3-Dehydroacyl-[acyl-carrier protein]. (3R)-3-Hydroxyacyl-[acyl-carrier protein] <=> trans-2,3-Dehydroacyl-[acyl-carrier protein] + H2O (R10208, EC 4.2.1.59). Catalysed by 3-hydroxyacyl-[acyl-carrier-protein] dehydratase: M7W_1450, M7W_1804.
* UDP-N-acetylmuramoyl-L-alanine <=> UDP-N-acetylmuramoyl-L-alanyl-D-glutamate. ATP + UDP-N-acetylmuramoyl-L-alanine + D-Glutamate <=> ADP + Orthophosphate + UDP-N-acetylmuramoyl-L-alanyl-D-glutamate (R02783, EC 6.3.2.9). Catalysed by UDP-N-acetylmuramoylalanine--D-glutamate ligase: M7W_2106.
* UDP-N-acetylmuramoyl-L-alanyl-gamma-D-glutamyl-L-lysine <=> UDPMurNAc(oyl-L-Ala-D-gamma-Glu-L-Lys-D-Ala-D-Ala). ATP + UDP-N-acetylmuramoyl-L-alanyl-gamma-D-glutamyl-L-lysine + D-Alanyl-D-alanine <=> ADP + Orthophosphate + UDPMurNAc(oyl-L-Ala-D-gamma-Glu-L-Lys-D-Ala-D-Ala) (R04573, EC 6.3.2.10). Catalysed by UDP-N-acetylmuramoyl-tripeptide--D-alanyl-D-alanine ligase: M7W_401.
* UDPMurNAc(oyl-L-Ala-D-gamma-Glu-L-Lys-D-Ala-D-Ala) <=> MurAc(oyl-L-Ala-D-gamma-Glu-L-Lys-D-Ala-D-Ala)-diphospho-undecaprenol. UDPMurNAc(oyl-L-Ala-D-gamma-Glu-L-Lys-D-Ala-D-Ala) + di-trans,poly-cis-Undecaprenyl phosphate <=> UMP + MurAc(oyl-L-Ala-D-gamma-Glu-L-Lys-D-Ala-D-Ala)-diphospho-undecaprenol (R05629, EC 2.7.8.13). Catalysed by phospho-N-acetylmuramoyl-pentapeptide-transferase: M7W_2107.
* MurAc(oyl-L-Ala-D-gamma-Glu-L-Lys-D-Ala-D-Ala)-diphospho-undecaprenol <=> Undecaprenyl-diphospho-N-acetylmuramoyl-(N-acetylglucosamine)-L-alanyl-gamma-D-glutamyl-L-lysyl-D-alanyl-D-alanine. MurAc(oyl-L-Ala-D-gamma-Glu-L-Lys-D-Ala-D-Ala)-diphospho-undecaprenol + UDP-N-acetyl-alpha-D-glucosamine <=> Undecaprenyl-diphospho-N-acetylmuramoyl-(N-acetylglucosamine)-L-alanyl-gamma-D-glutamyl-L-lysyl-D-alanyl-D-alanine + UDP (R05662, EC 2.4.1.227). Catalysed by UDP-N-acetylglucosamine--N-acetylmuramyl-(pentapeptide) pyrophosphoryl-undecaprenol N-acetylglucosamine transferase: M7W_2105.
* Undecaprenyl-diphospho-N-acetylmuramoyl-(N-acetylglucosamine)-L-alanyl-gamma-D-glutamyl-L-lysyl-D-alanyl-D-alanine <=> Undecaprenyl-diphospho-N-acetylmuramoyl-(N-acetylglucosamine)-L-alanyl-D-isoglutaminyl-L-lysyl-D-alanyl-D-alanine. ATP + Undecaprenyl-diphospho-N-acetylmuramoyl-(N-acetylglucosamine)-L-alanyl-gamma-D-glutamyl-L-lysyl-D-alanyl-D-alanine + Ammonia <=> ADP + Orthophosphate + Undecaprenyl-diphospho-N-acetylmuramoyl-(N-acetylglucosamine)-L-alanyl-D-isoglutaminyl-L-lysyl-D-alanyl-D-alanine (R05030, EC 6.3.5.13). Catalysed by lipid II isoglutaminyl synthase (glutamine-hydrolysing): M7W_2326; lipid II isoglutaminyl synthase (glutamine-hydrolysing): M7W_2325.
* Pantetheine <=> Pantetheine 4'-phosphate. ATP + Pantetheine <=> ADP + Pantetheine 4'-phosphate (R02971, EC 2.7.1.33). Catalysed by type I pantothenate kinase: M7W_257.
* 3-Mercaptolactate <=> Mercaptopyruvate. 3-Mercaptolactate + NAD+ <=> Mercaptopyruvate + NADH + H+ (R03104, EC 1.1.1.27). Catalysed by L-lactate dehydrogenase: M7W_1881, M7W_2564.
* UDP-N-acetylmuramoyl-L-alanine <=> UDP-N-acetylmuramate. ATP + UDP-N-acetylmuramate + L-Alanine <=> ADP + Orthophosphate + UDP-N-acetylmuramoyl-L-alanine (R03193, EC 6.3.2.8). Catalysed by UDP-N-acetylmuramate--alanine ligase: M7W_1301.
* 2-Carboxy-2,5-dihydro-5-oxofuran-2-acetate <=> 2-Oxo-2,3-dihydrofuran-5-acetate. 2-Carboxy-2,5-dihydro-5-oxofuran-2-acetate <=> 2-Oxo-2,3-dihydrofuran-5-acetate + CO2 (R03470, EC 4.1.1.44). Catalysed by 4-carboxymuconolactone decarboxylase: M7W_1151.
* 2',3'-Cyclic AMP <=> 3'-AMP. 2',3'-Cyclic AMP + H2O <=> 3'-AMP (R03537, EC 3.1.4.16). Catalysed by 2',3'-cyclic-nucleotide 2'-phosphodiesterase: M7W_360.
* 2',3'-Cyclic UMP <=> 3'-UMP. 2',3'-Cyclic UMP + H2O <=> 3'-UMP (R03538, EC 3.1.4.16). Catalysed by 2',3'-cyclic-nucleotide 2'-phosphodiesterase: M7W_360.
* Carbamate <=> Carbamoyl phosphate. ATP + Carbamate <=> ADP + Carbamoyl phosphate (R01395, EC 2.7.2.2, 6.3.5.5). Catalysed by carbamate kinase: M7W_1182, M7W_2225; carbamoyl-phosphate synthase large subunit: M7W_1861; carbamoyl-phosphate synthase small subunit: M7W_1860.
* L-Selenocysteine <=> L-Alanine + Hydrogen selenide. L-Selenocysteine + Reduced acceptor <=> Hydrogen selenide + L-Alanine + Acceptor (R03599, EC 4.4.1.16). Catalysed by cysteine desulfurase / selenocysteine lyase: M7W_739.
* Selenophosphoric acid <=> L-Selenocysteinyl-tRNA(Sec). L-Seryl-tRNA(Sec) + Selenophosphoric acid <=> L-Selenocysteinyl-tRNA(Sec) + Orthophosphate (R08219, EC 2.9.1.1). Catalysed by L-seryl-tRNA(Ser) seleniumtransferase: M7W_1548.
* Phylloquinone <=> Phylloquinol. Phylloquinone + NADH + H+ <=> Phylloquinol + NAD+ (R03816, EC 1.6.5.2). Catalysed by NAD(P)H dehydrogenase (quinone): M7W_2641.
* Glutaminyl-tRNA <=> L-Glutamyl-tRNA(Gln). Glutaminyl-tRNA + L-Glutamate + Orthophosphate + ADP <=> L-Glutamyl-tRNA(Gln) + L-Glutamine + ATP + H2O (R03905, EC 6.3.5.7). Catalysed by aspartyl-tRNA(Asn)/glutamyl-tRNA(Gln) amidotransferase subunit A: M7W_1262; aspartyl-tRNA(Asn)/glutamyl-tRNA(Gln) amidotransferase subunit B: M7W_1263; aspartyl-tRNA(Asn)/glutamyl-tRNA(Gln) amidotransferase subunit C: M7W_1261.
* L-Glutamyl-tRNA(Gln) <=> L-Glutamate. ATP + L-Glutamate + tRNA(Gln) <=> AMP + Diphosphate + L-Glutamyl-tRNA(Gln) (R03651, EC 6.1.1.24). Catalysed by nondiscriminating glutamyl-tRNA synthetase: M7W_2617.
* 2',3'-Cyclic CMP <=> 3'-CMP. 2',3'-Cyclic CMP + H2O <=> 3'-CMP (R03929, EC 3.1.4.16). Catalysed by 2',3'-cyclic-nucleotide 2'-phosphodiesterase: M7W_360.
* 2-Aminoethylphosphonate <=> Phosphonoacetaldehyde. 2-Aminoethylphosphonate + Pyruvate <=> Phosphonoacetaldehyde + L-Alanine (R04152, EC 2.6.1.37). Catalysed by 2-aminoethylphosphonate-pyruvate transaminase: M7W_1185.
* L-Selenocystathionine <=> Selenohomocysteine. L-Selenocystathionine + H2O <=> Selenohomocysteine + Ammonia + Pyruvate (R04941, EC 4.4.1.13). Catalysed by cysteine-S-conjugate beta-lyase: M7W_636; cysteine-S-conjugate beta-lyase: M7W_2233.
* L-Selenomethionine <=> Selenomethionyl-tRNA(Met). ATP + L-Selenomethionine + tRNA(Met) <=> AMP + Diphosphate + Selenomethionyl-tRNA(Met) (R04773, EC 6.1.1.10). Catalysed by methionyl-tRNA synthetase: M7W_2283.
* 2',3'-Cyclic GMP <=> Guanosine 3'-phosphate. 2',3'-Cyclic GMP + H2O <=> Guanosine 3'-phosphate (R05135, EC 3.1.4.16). Catalysed by 2',3'-cyclic-nucleotide 2'-phosphodiesterase: M7W_360.
* trans-3-Chloroallyl aldehyde <=> trans-3-Chloro-2-propene-1-ol. trans-3-Chloro-2-propene-1-ol + NAD+ <=> trans-3-Chloroallyl aldehyde + NADH + H+ (R05233, EC 1.1.1.1). Catalysed by S-(hydroxymethyl)glutathione dehydrogenase / alcohol dehydrogenase: M7W_507; acetaldehyde dehydrogenase / alcohol dehydrogenase: M7W_427.
* cis-3-Chloroallyl aldehyde <=> cis-3-Chloro-2-propene-1-ol. cis-3-Chloro-2-propene-1-ol + NAD+ <=> cis-3-Chloroallyl aldehyde + NADH + H+ (R05234, EC 1.1.1.1). Catalysed by S-(hydroxymethyl)glutathione dehydrogenase / alcohol dehydrogenase: M7W_507; acetaldehyde dehydrogenase / alcohol dehydrogenase: M7W_427.
* Chloroacetic acid <=> Glycolate. Chloroacetic acid + H2O <=> Glycolate + Hydrochloric acid (R05287, EC 3.8.1.2). Catalysed by 2-haloacid dehalogenase: M7W_393.
* 4-Chlorocatechol <=> 5-Chloro-2-hydroxymuconic semialdehyde. 4-Chlorocatechol + Oxygen <=> 5-Chloro-2-hydroxymuconic semialdehyde (R05406, EC 1.13.11.2). Catalysed by catechol 2,3-dioxygenase: M7W_2338.
* D-Sorbitol <=> Sorbitol 6-phosphate. Protein N(pi)-phospho-L-histidine + D-Sorbitol <=> Protein histidine + Sorbitol 6-phosphate (R05820, EC 2.7.1.198). Catalysed by glucitol/sorbitol PTS system EIIA component: M7W_2010, M7W_2345; glucitol/sorbitol PTS system EIIC component: M7W_2011.
* Sorbitol 6-phosphate <=> D-Fructose 6-phosphate. Sorbitol 6-phosphate + NAD+ <=> D-Fructose 6-phosphate + NADH + H+ (R07133, EC 1.1.1.140). Catalysed by sorbitol-6-phosphate 2-dehydrogenase: M7W_2013.
* (R)-Lipoate <=> Lipoyl-AMP. ATP + (R)-Lipoate <=> Diphosphate + Lipoyl-AMP (R07770, EC 6.3.1.20). Catalysed by lipoate---protein ligase: M7W_2140.
* Maltose 6'-phosphate <=> Maltose. Maltose 6'-phosphate + H2O <=> Maltose + Orthophosphate (R10486, EC 3.1.3.90). Catalysed by maltose 6'-phosphate phosphatase: M7W_585.
* (S)-2-Aminobutanoate <=> 2-Oxobutanoate. (S)-2-Aminobutanoate + 2-Oxoglutarate <=> 2-Oxobutanoate + L-Glutamate (R10991, EC 2.6.1.42). Catalysed by branched-chain amino acid aminotransferase: M7W_1802.
* (R)-Lipoate <=> Enzyme N6-(lipoyl)lysine. ATP + (R)-Lipoate + [Lipoyl-carrier protein]-L-lysine <=> Protein N6-(lipoyl)lysine + AMP + Diphosphate (R11143, EC 6.3.1.20). Catalysed by lipoate---protein ligase: M7W_2140.
* Acyl-[acyl-carrier protein] <=> Acyl phosphate. Acyl-[acyl-carrier protein] + Orthophosphate <=> Acyl phosphate + Acyl-carrier protein (R12240, EC 2.3.1.274). Catalysed by phosphate acyltransferase: M7W_321.
* (R)-Lipoate <=> Lipoylprotein. ATP + (R)-Lipoate + Glycine cleavage system H <=> Lipoylprotein + AMP + Diphosphate (R12433, EC 6.3.1.20). Catalysed by lipoate---protein ligase: M7W_2140.
* Dihydrolipoate <=> Dihydrolipoyl-AMP. ATP + Dihydrolipoate <=> Dihydrolipoyl-AMP + Diphosphate (R12434). Catalysed by lipoate---protein ligase: M7W_2140.
* Acyl-[acyl-carrier protein] + Malonyl-[acyl-carrier protein] <=> 3-Oxoacyl-[acyl-carrier protein] + CO2 + Acyl-carrier protein (R02768, EC 2.3.1.179). Catalysed by 3-oxoacyl-[acyl-carrier-protein] synthase II: M7W_1448.

## Other genes on the map
* M7W_1470: Cell division protein FtsI, Peptidoglycan synthetase [K00687]
* M7W_908: V-type ATP synthase subunit G [K02107]
* M7W_947: ATP synthase A chain [K02108]
* M7W_949: ATP synthase B chain [K02109]
* M7W_948: ATP synthase C chain [K02110]
* M7W_951: ATP synthase alpha chain [K02111; EC 7.1.2.2, 7.2.2.1]
* M7W_953: ATP synthase beta chain [K02112; EC 7.1.2.2, 7.2.2.1]
* M7W_950: ATP synthase delta chain [K02113]
* M7W_954: ATP synthase epsilon chain [K02114]
* M7W_952: ATP synthase gamma chain [K02115]
* M7W_914: V-type ATP synthase subunit A [K02117; EC 7.1.2.2, 7.2.2.1]
* M7W_915: V-type ATP synthase subunit B [K02118]
* M7W_912: V-type ATP synthase subunit C [K02119]
* M7W_916: V-type ATP synthase subunit D [K02120]
* M7W_911: V-type ATP synthase subunit E [K02121]
* M7W_913: V-type ATP synthase subunit F [K02122]
* M7W_909: V-type ATP synthase subunit I [K02123]
* M7W_910: V-type ATP synthase subunit K [K02124]
* M7W_2405: Glucosamine-6-phosphate deaminase [K02564; EC 3.5.99.6]
* M7W_997: Multimodular transpeptidase-transglycosylase [K03693]
* M7W_2691: NADH dehydrogenase in cluster with putative pheromone precursor [K03885; EC 1.6.5.9]
* M7W_1831: Multimodular transpeptidase-transglycosylase, Penicillin-binding protein 1A, 1B (PBP1) [K05366; EC 2.4.99.28, 3.4.16.4]
* M7W_1049: D-alanyl-D-alanine carboxypeptidase [K07258; EC 3.4.16.4]
* M7W_1692: D-alanyl-D-alanine carboxypeptidase [K07260; EC 3.4.17.14]
* M7W_2511: Multimodular transpeptidase-transglycosylase [K12555; EC 2.4.99.28, 3.4.16.4]
* M7W_2108: Cell division protein FtsI, Peptidoglycan synthetase [K12556]
* M7W_1949: Cell division protein FtsI, Peptidoglycan synthetase [K18149]
* M7W_577: decarboxylase, putative [K22330; EC 4.1.1.25]

## Modules complete in this genome
* Cysteine biosynthesis, serine => cysteine (M00021)
* C10-C20 isoprenoid biosynthesis, bacteria (M00364)
* Adenine ribonucleotide biosynthesis, IMP => ADP,ATP (M00049)
* Guanine ribonucleotide biosynthesis, IMP => GDP,GTP (M00050)
* Pyrimidine ribonucleotide biosynthesis, UMP => UDP/UTP,CDP/CTP (M00052)
* Deoxyribonucleotide biosynthesis, ADP/GDP/CDP/UDP => dATP/dGTP/dCTP/dUTP (M00053)
* Glucuronate degradation, glucuronate => pyruvate + glyceraldehyde-3P (M00061)
* C1-unit interconversion, prokaryotes (M00140)
* Glycolysis, core module involving three-carbon compounds (M00002)
* Gluconeogenesis, oxaloacetate => fructose-6P (M00003)
* PRPP biosynthesis, ribose-5P => PRPP (M00005)
* Pentose phosphate pathway, oxidative phase, glucose-6P => ribulose-5P (M00006)
* Glycolysis (Embden-Meyerhof pathway), glucose => pyruvate (M00001)
* Proline biosynthesis, glutamate => proline (M00015)
* Coenzyme A biosynthesis, pantothenate => CoA (M00120)
* UDP-Glc biosynthesis, Glc => UDP-Glc (M00549)
* Ascorbate degradation, ascorbate => D-xylulose-5P (M00550)
* Galactose degradation, Leloir pathway, galactose => alpha-D-glucose-1P (M00632)
* UDP-Gal biosynthesis, Gal => UDP-Gal (M00554)
* Galacturonate degradation, bacteria, galacturonate => pyruvate + glyceraldehyde-3P (M00631)
* F-type ATPase, prokaryotes and chloroplasts (M00157)
* V/A-type ATPase, prokaryotes (M00159)
* Phosphate acetyltransferase-acetate kinase pathway, acetyl-CoA => acetate (M00579)
* Fatty acid biosynthesis, elongation (M00083)
* Pyruvate oxidation, pyruvate => acetyl-CoA (M00307)
* dTDP-L-Rha biosynthesis, Glc-1P => dTDP-L-Rha (M00793)
* Pyrimidine deoxyribonucleotide biosynthesis, UDP => dTTP (M00938)
* UDP-GlcNAc biosynthesis, prokaryotes, Fru-6P => UDP-GlcNAc (M00909)
* UDP-MurNAc biosynthesis, Fru-6P => UDP-MurNAc (M00995)

## Related pathways
* Glycolysis / Gluconeogenesis; Citrate cycle (TCA cycle); Pentose phosphate pathway; Pentose and glucuronate interconversions; Fructose and mannose metabolism; Galactose metabolism; Ascorbate and aldarate metabolism; Fatty acid biosynthesis; Secondary bile acid biosynthesis; Ubiquinone and other terpenoid-quinone biosynthesis; Oxidative phosphorylation; Arginine biosynthesis; Purine metabolism; Pyrimidine metabolism; Alanine, aspartate and glutamate metabolism; Glycine, serine and threonine metabolism; Monobactam biosynthesis; Cysteine and methionine metabolism; Valine, leucine and isoleucine degradation; Valine, leucine and isoleucine biosynthesis; Lysine biosynthesis; Arginine and proline metabolism; Carbapenem biosynthesis; Tyrosine metabolism; Chlorocyclohexane and chlorobenzene degradation; Benzoate degradation; Tryptophan metabolism; Phenylalanine, tyrosine and tryptophan biosynthesis; Taurine and hypotaurine metabolism; Phosphonate and phosphinate metabolism; Selenocompound metabolism; Cyanoamino acid metabolism; D-Amino acid metabolism; Glutathione metabolism; Starch and sucrose metabolism; Other glycan degradation; Amino sugar and nucleotide sugar metabolism; Streptomycin biosynthesis; Polyketide sugar unit biosynthesis; Acarbose and validamycin biosynthesis; O-Antigen nucleotide sugar biosynthesis; O-Antigen repeat unit biosynthesis; Exopolysaccharide biosynthesis; Peptidoglycan biosynthesis; Teichoic acid biosynthesis; Glycerolipid metabolism; Inositol phosphate metabolism; Glycerophospholipid metabolism; Pyruvate metabolism; Xylene degradation; Chloroalkane and chloroalkene degradation; Naphthalene degradation; Aminobenzoate degradation; Glyoxylate and dicarboxylate metabolism; Propanoate metabolism; Styrene degradation; Butanoate metabolism; C5-Branched dibasic acid metabolism; One carbon pool by folate; Methane metabolism; Carbon fixation by Calvin cycle; Other carbon fixation pathways; Thiamine metabolism; Riboflavin metabolism; Vitamin B6 metabolism; Nicotinate and nicotinamide metabolism; Pantothenate and CoA biosynthesis; Biotin metabolism; Lipoic acid metabolism; Folate biosynthesis; Porphyrin metabolism; Terpenoid backbone biosynthesis; Nitrogen metabolism; Sulfur metabolism; Degradation of flavonoids
